Pathway: Arginine and proline metabolism - Brachybacterium sp. NBEC-018
KEGG pathway brha00330
Organism: Brachybacterium sp. NBEC-018 (Prokaryotes > Bacteria > Actinomycetota > Brachybacterium)
Derived from the reference map by orthology, which does not show that the pathway is active here.
Only part of this genome's gene assignments is listed here.
Class: Metabolism > Amino acid metabolism

[Proline biosynthesis, glutamate => proline (module M00015, complete in this genome)]
1. L-Glutamate => L-Glutamyl 5-phosphate. ATP + L-Glutamate <=> ADP + L-Glutamyl 5-phosphate (R00239, EC 2.7.2.11). Catalysed by glutamate 5-kinase: proB (NLU66_10585).
2. L-Glutamyl 5-phosphate => L-Glutamate 5-semialdehyde. Reaction R03313.
3. L-Glutamate 5-semialdehyde <=> (S)-1-Pyrroline-5-carboxylate. L-Glutamate 5-semialdehyde <=> (S)-1-Pyrroline-5-carboxylate + H2O (R03314). Non-enzymatic.
4. (S)-1-Pyrroline-5-carboxylate <=> L-Proline. L-Proline + NADP+ <=> (S)-1-Pyrroline-5-carboxylate + NADPH + H+ (R01251, EC 1.5.1.2). Catalysed by pyrroline-5-carboxylate reductase: proC (NLU66_07400).

[Further reactions]
  N4-Acetylaminobutanal => 4-Acetamidobutanoate. N4-Acetylaminobutanal + NAD+ + H2O <=> 4-Acetamidobutanoate + NADH + H+ (R05050, EC 1.2.1.3). Catalysed by aldehyde dehydrogenase (NAD+): NLU66_04445.
  (S)-1-Pyrroline-5-carboxylate <=> L-Proline. L-Proline + NAD+ <=> (S)-1-Pyrroline-5-carboxylate + NADH + H+ (R01248, EC 1.5.1.2). Catalysed by pyrroline-5-carboxylate reductase: proC.
  4-Aminobutyraldehyde => 4-Aminobutanoate. 4-Aminobutyraldehyde + NADP+ + H2O <=> 4-Aminobutanoate + NADPH + H+ (R01986, EC 1.2.1.3). Catalysed by aldehyde dehydrogenase (NAD+): NLU66_04445.
  4-Aminobutyraldehyde => 4-Aminobutanoate. 4-Aminobutyraldehyde + NAD+ + H2O <=> 4-Aminobutanoate + NADH + H+ (R02549, EC 1.2.1.3). Catalysed by aldehyde dehydrogenase (NAD+): NLU66_04445.
  L-1-Pyrroline-3-hydroxy-5-carboxylate => Hydroxyproline. Hydroxyproline + NAD+ <=> L-1-Pyrroline-3-hydroxy-5-carboxylate + NADH + H+ (R03291, EC 1.5.1.2). Catalysed by pyrroline-5-carboxylate reductase: proC.
  L-1-Pyrroline-3-hydroxy-5-carboxylate => Hydroxyproline. Hydroxyproline + NADP+ <=> L-1-Pyrroline-3-hydroxy-5-carboxylate + NADPH + H+ (R03293, EC 1.5.1.2). Catalysed by pyrroline-5-carboxylate reductase: proC.
  Peptide => L-Proline. Peptide + H2O <=> L-Proline + Peptide (R00135, EC 3.4.11.5). Catalysed by proline iminopeptidase: NLU66_14225.

[Modules complete in this genome]
  Proline biosynthesis, glutamate => proline (M00015)
